Path2Models BMID000000140238: Arginine and proline metabolism
Organism: Edwardsiella ictaluri (strain 93-146)
49 reactions and 63 genes.
The model assigns no subsystems; reactions are grouped by the KEGG pathway of their KEGG reaction, so a group may be only a fragment of its pathway. Arrows are two-way because the pipeline did not curate directions.

- L-argininium(1+) + fumarate(2-) ⇌ (N(omega)-L-arginino)succinate(1-) in the intracellular. 2-(Nomega-L-arginino)succinate arginine-lyase (fumarate-forming) (EC 4.3.2.1), encoded by NT01EI_3844 or MetaCyc_GCMY_3820_MONOMER. KEGG R01086.
- H(+) + diphosphate(3-) + AMP + (N(omega)-L-arginino)succinate(1-) ⇌ L-citrulline zwitterion + ATP + L-aspartate(1-) in the intracellular. L-Citrulline:L-aspartate ligase (AMP-forming) (EC 6.3.4.5), encoded by NT01EI_3845 or MetaCyc_GCMY_3821_MONOMER. KEGG R01954.
- H(+) + L-citrulline zwitterion + phosphate ⇌ L-ornithinium(1+) + carbamoyl phosphate(2-) in the intracellular. Carbamoyl-phosphate:L-ornithine carbamoyltransferase (EC 2.1.3.3), encoded by NT01EI_3462 or MetaCyc_GCMY_3433_MONOMER or MetaCyc_GCMY_3504_MONOMER. KEGG R01398.
- H2O + N(2)-acetyl-L-ornithine zwitterion ⇌ L-ornithinium(1+) + acetate in the intracellular. N2-Acetyl-L-ornithine amidohydrolase (EC 3.5.1.14, 3.5.1.16), encoded by NT01EI_3849 or MetaCyc_GCMY_3825_MONOMER. KEGG R00669.
- H(+) + L-ornithinium(1+) ⇌ putrescine + CO(2) in the intracellular. L-ornithine carboxy-lyase (putrescine-forming) (EC 4.1.1.17), encoded by NT01EI_3411 or MetaCyc_GCMY_3382_MONOMER. KEGG R00670.
- 2 H(+) + urea + H2O ⇌ CO(2) + 2 NH4(+) in the intracellular. Urea amidohydrolase (EC 3.5.1.5), encoded by NT01EI_2061 or NT01EI_2062 or NT01EI_2063 or MetaCyc_GCMY_2040_MONOMER or MetaCyc_GCMY_2041_MONOMER or MetaCyc_GCMY_2042_MONOMER. KEGG R00131.
- 2 H(+) + carbamoyl phosphate(2-) + ADP ⇌ CO(2) + NH4(+) + ATP in the intracellular. ATP:carbamate phosphotransferase (EC 2.7.2.2), encoded by NT01EI_3529 or MetaCyc_GCMY_3500_MONOMER. KEGG R00150.
- H(+) + L-argininium(1+) ⇌ CO(2) + agmatinium(2+) in the intracellular. L-arginine carboxy-lyase (agmatine-forming) (EC 4.1.1.19), encoded by NT01EI_0311 or NT01EI_3374 or MetaCyc_GCMY_3345_MONOMER. KEGG R00566.
- H2O + agmatinium(2+) ⇌ urea + putrescine in the intracellular. Agmatine amidinohydrolase (EC 3.5.3.11), encoded by NT01EI_3373 or MetaCyc_GCMY_3344_MONOMER. KEGG R01157.
- H(+) + N-acetylputrescinium + CoA ⇌ putrescine + acetyl-CoA(4-) in the intracellular. acetyl-CoA:putrescine N-acetyltransferase (EC 2.3.1.57), encoded by NT01EI_1189. KEGG R01154.
- H(+) + CoA + N-acetyl-L-glutamate(2-) ⇌ acetyl-CoA(4-) + L-glutamate in the intracellular. acetyl-CoA:L-glutamate N-acetyltransferase (EC 2.1.4.1, 2.3.1.1), encoded by NT01EI_0810 or MetaCyc_GCMY_804_MONOMER. KEGG R00259.
- H2O + NADP(+) + L-glutamate ⇌ H(+) + NH4(+) + 2-oxoglutarate + NADPH in the intracellular. L-Glutamate:NADP+ oxidoreductase (deaminating) (EC 1.4.1.13, 1.4.1.2, 1.4.1.3, 1.4.1.4), encoded by NT01EI_3732 or NT01EI_0603 or NT01EI_0605 or NT01EI_1357 or MetaCyc_GCMY_3706_MONOMER or MetaCyc_GCMY_600_MONOMER or MetaCyc_GCMY_601_MONOMER or MetaCyc_GCMY_1907_MONOMER. KEGG R00248.
- 2-oxoglutarate + N(2)-acetyl-L-ornithine zwitterion ⇌ 2-acetamido-5-oxopentanoate + L-glutamate in the intracellular. N2-Acetyl-L-ornithine:2-oxoglutarate aminotransferase (EC 2.6.1.11), encoded by NT01EI_3611 or MetaCyc_GCMY_3586_MONOMER. KEGG R02283.
- H(+) + N-acetyl-L-gamma-glutamyl phosphate(3-) + NADPH ⇌ 2-acetamido-5-oxopentanoate + NADP(+) + phosphate in the intracellular. N-acetyl-L-glutamate-5-semialdehyde:NADP+ 5-oxidoreductase (phosphrylating) (EC 1.2.1.38), encoded by NT01EI_3847 or MetaCyc_GCMY_3823_MONOMER. KEGG R03443.
- 2 H2O + (S)-1-pyrroline-5-carboxylate + NADP(+) ⇌ H(+) + NADPH + L-glutamate in the intracellular. (S)-1-pyrroline-5-carboxylate:NADP+ oxidoreductase (EC 1.5.1.12), encoded by NT01EI_2124 or MetaCyc_GCMY_2103_MONOMER. KEGG R00708.
- H(+) + L-glutamine zwitterion + ADP + phosphate ⇌ NH4(+) + ATP + L-glutamate in the intracellular. L-Glutamate:ammonia ligase (ADP-forming) (EC 6.3.1.2), encoded by NT01EI_3863 or NT01EI_0275 or NT01EI_0904 or MetaCyc_GCMY_3839_MONOMER. KEGG R00253.
- H2O + L-glutamine zwitterion ⇌ NH4(+) + L-glutamate in the intracellular. L-Glutamine amidohydrolase (EC 1.4.1.13, 1.4.7.1, 3.5.1.2, 3.5.1.38, 4.3.3.6, 6.3.5.4, 6.3.5.5), encoded by NT01EI_0275 or NT01EI_0904 or NT01EI_3863 or MetaCyc_GCMY_274_MONOMER or MetaCyc_GCMY_600_MONOMER or MetaCyc_GCMY_601_MONOMER or MetaCyc_GCMY_684_MONOMER or MetaCyc_GCMY_685_MONOMER or MetaCyc_GCMY_894_MONOMER or MetaCyc_GCMY_1907_MONOMER or MetaCyc_GCMY_2889_MONOMER or MetaCyc_GCMY_3876_MONOMER. KEGG R00256.
- 2 H2O + (S)-1-pyrroline-5-carboxylate + NAD(+) ⇌ H(+) + NADH(2-) + L-glutamate in the intracellular. (S)-1-pyrroline-5-carboxylate:NAD+ oxidoreductase (EC 1.5.1.-, 1.5.1.12), encoded by NT01EI_2124. KEGG R00707.
- 2-oxoglutarate + 4-hydroxy-L-glutamate(1-) ⇌ L-glutamate + D-4-hydroxy-2-oxoglutarate in the intracellular. L-erythro-4-hydroxyglutamate:2-oxoglutarate aminotransferase (EC 2.6.1.1, 2.6.1.23), encoded by NT01EI_1357. KEGG R05052.
- pyruvate + glyoxylate ⇌ D-4-hydroxy-2-oxoglutarate in the intracellular. D-4-Hydroxy-2-oxoglutarate glyoxylate-lyase (EC 4.1.1.3, 4.1.2.14, 4.1.3.16), encoded by NT01EI_1610. KEGG R00471.
- 4-hydroxy-L-glutamate(1-) + oxaloacetate ⇌ D-4-hydroxy-2-oxoglutarate + D-aspartate(1-) in the intracellular. D-Aspartate:2-oxoglutarate aminotransferase (EC 2.6.1.21), encoded by NT01EI_1357. KEGG R05053.
- H2O + L-glutamic 5-semialdehyde zwitterion + NAD(+) ⇌ 2 H(+) + NADH(2-) + L-glutamate in the intracellular. L-Glutamate 5-semialdehyde:NAD+ oxidoreductase (EC 1.5.1.12), encoded by NT01EI_2124. KEGG R00245.
- ATP + L-glutamate ⇌ L-gamma-glutamyl phosphate(2-) + ADP in the intracellular. ATP:L-glutamate 5-phosphotransferase (EC 2.7.2.11), encoded by NT01EI_0915 or MetaCyc_GCMY_905_MONOMER. KEGG R00239.
- H(+) + L-gamma-glutamyl phosphate(2-) + NADPH ⇌ L-glutamic 5-semialdehyde zwitterion + NADP(+) + phosphate in the intracellular. L-glutamate-5-semialdehyde:NADP+ 5-oxidoreductase (phosphorylating) (EC 1.2.1.41), encoded by MetaCyc_GCMY_906_MONOMER or MetaCyc_GCMY_907_MONOMER. KEGG R03313.
- L-ornithinium(1+) + 2-oxoglutarate ⇌ L-glutamic 5-semialdehyde zwitterion + L-glutamate in the intracellular. L-Ornithine:2-oxo-acid aminotransferase (EC 2.6.1.13), encoded by MetaCyc_GCMY_3586_MONOMER. KEGG R00667.
- H(+) + H2O + (S)-1-pyrroline-5-carboxylate ⇌ L-glutamic 5-semialdehyde zwitterion in the intracellular. R03314, no gene assigned. KEGG R03314.
- H2O + NAD(+) + L-glutamate ⇌ H(+) + NADH(2-) + NH4(+) + 2-oxoglutarate in the intracellular. L-glutamate:NAD+ oxidoreductase (deaminating) (EC 1.4.1.2, 1.4.1.3, 1.4.1.4), encoded by NT01EI_3732 or NT01EI_0603 or NT01EI_0605 or NT01EI_1357. KEGG R00243.
- N(2)-succinyl-L-ornithinate(1-) + 2-oxoglutarate ⇌ N-succinyl-L-glutamic 5-semialdehyde(2-) + L-glutamate in the intracellular. N2-succinyl-L-ornithine:2-oxoglutarate 5-aminotransferase (EC 2.6.1.81), encoded by MetaCyc_GCMY_3586_MONOMER. KEGG R04217.
- L-ornithinium(1+) + N-acetyl-L-glutamate(2-) ⇌ N(2)-acetyl-L-ornithine zwitterion + L-glutamate in the intracellular. N2-Acetyl-L-ornithine:L-glutamate N-acetyltransferase (EC 2.3.1.35), encoded by NT01EI_3849 or MetaCyc_GCMY_804_MONOMER. KEGG R02282.
- succinate(2-) + L-glutamate ⇌ N-(3-carboxylatopropanoyl)-L-glutamate(3-) + H2O in the intracellular. N-succinyl-L-glutamate amidohydrolase (EC 3.5.1.96), no gene assigned. KEGG R00411.
- 2 H(+) + NADH(2-) + N-(3-carboxylatopropanoyl)-L-glutamate(3-) ⇌ N-succinyl-L-glutamic 5-semialdehyde(2-) + H2O + NAD(+) in the intracellular. N-succinyl-L-glutamate 5-semialdehyde:NAD+ oxidoreductase (EC 1.2.1.71), encoded by MetaCyc_GCMY_3445_MONOMER. KEGG R05049.
- H(+) + H(+) + NADH(2-) + (S)-1-pyrroline-5-carboxylate ⇌ L-proline + NAD(+) in the intracellular. L-Proline:NAD+ 5-oxidoreductase (EC 1.5.1.2, 1.5.99.8), encoded by NT01EI_3773 or NT01EI_2124. KEGG R01248.
- H(+) + H(+) + NADH(2-) + 1-pyrroline-3-hydroxy-5-carboxylate ⇌ NAD(+) + trans-4-hydroxy-L-proline zwitterion in the intracellular. trans-4-Hydroxy-L-proline:NAD+ 5-oxidoreductase (EC 1.5.1.12, 1.5.1.2), encoded by NT01EI_3773. KEGG R03291.
- H(+) + H(+) + NADPH + 1-pyrroline-3-hydroxy-5-carboxylate ⇌ NADP(+) + trans-4-hydroxy-L-proline zwitterion in the intracellular. trans-4-Hydroxy-L-proline:NADP+ 5-oxidoreductase (EC 1.5.1.12, 1.5.1.2), encoded by NT01EI_3773. KEGG R03293.
- H(+) + FADH2 + 1-pyrroline-3-hydroxy-5-carboxylate ⇌ trans-4-hydroxy-L-proline zwitterion + FAD in the intracellular. trans-4-Hydroxy-L-proline:(acceptor) oxidoreductase (EC 1.5.-.-, 1.5.1.12, 1.5.99.8), encoded by NT01EI_3773. KEGG R03295.
- 2 H(+) + (S)-1-pyrroline-5-carboxylate + NADPH ⇌ L-proline + NADP(+) in the intracellular. L-Proline:NADP+ 5-oxidoreductase (EC 1.5.1.2), encoded by NT01EI_3773 or NT01EI_2124 or MetaCyc_GCMY_3747_MONOMER. KEGG R01251.
- 2 H2O + NADP(+) + 1-pyrroline-3-hydroxy-5-carboxylate ⇌ H(+) + 4-hydroxy-L-glutamate(1-) + NADPH in the intracellular. L-1-Pyrroline-3-hydroxy-5-carboxylate:NADP+ oxidoreductase (EC 1.5.1.12), encoded by NT01EI_2124. KEGG R04445.
- 2 H2O + NAD(+) + 1-pyrroline-3-hydroxy-5-carboxylate ⇌ H(+) + NADH(2-) + 4-hydroxy-L-glutamate(1-) in the intracellular. L-1-Pyrroline-3-hydroxy-5-carboxylate:NAD+ oxidoreductase (EC 1.5.1.-, 1.5.1.12), encoded by NT01EI_2124 or MetaCyc_GCMY_2103_MONOMER. KEGG R04444.
- H2O + L-4-hydroxyglutamate semialdehyde + NAD(+) ⇌ 2 H(+) + NADH(2-) + 4-hydroxy-L-glutamate(1-) in the intracellular. L-erythro-4-Hydroxyglutamate:NAD+ oxidoreductase (EC 1.5.1.12, 1.5.99.8), encoded by NT01EI_2124. KEGG R05051.
- 2 H(+) + NADH(2-) + 4-acetamidobutanoate ⇌ 4-acetamidobutanal + H2O + NAD(+) in the intracellular. N4-Acetylaminobutanal:NAD+ oxidoreductase (EC 1.2.1.3), encoded by MetaCyc_GCMY_2677_MONOMER or MetaCyc_GCMY_3445_MONOMER. KEGG R05050.
- H(+) + AH2 + (S)-1-pyrroline-5-carboxylate ⇌ L-proline + an oxidized electron acceptor in the intracellular. L-proline:(acceptor) oxidoreductase (EC 1.5.99.8), encoded by NT01EI_2124 or NT01EI_3773 or MetaCyc_GCMY_2103_MONOMER. KEGG R01253.
- H(+) + creatinine + H2O ⇌ NH4(+) + N-methylhydantoin in the intracellular. Creatinine iminohydrolase (EC 3.5.4.1, 3.5.4.21), encoded by NT01EI_3615. KEGG R02922.
- 3 H(+) + carbamoyl phosphate(2-) + 2 ADP + phosphate ⇌ CO(2) + NH4(+) + H2O + 2 ATP in the intracellular. Carbon-dioxide:ammonia ligase (ADP-forming,carbamate-phosphorylating) (EC 6.3.4.16), encoded by NT01EI_3529 or MetaCyc_GCMY_684_MONOMER or MetaCyc_GCMY_685_MONOMER. KEGG R00149.
- 2 H(+) + N(2)-(3-carboxylatopropionyl)-L-arginine(1-) + 2 H2O ⇌ N(2)-succinyl-L-ornithinate(1-) + CO(2) + 2 NH4(+) in the intracellular. N2-succinyl-L-arginine iminohydrolase (decarboxylating) (EC 2.6.1.69, 3.5.3.23), no gene assigned. KEGG R04189.
- dioxygen + L-argininium(1+) ⇌ CO(2) + H2O + 4-guanidiniumylbutanamide(1+) in the intracellular. L-Arginine:oxygen 2-oxidoreductase (decarboxylating) (EC 1.13.12.1), encoded by MetaCyc_GCMY_3345_MONOMER. KEGG R00559.
- putrescine + acetate ⇌ N-acetylputrescinium + H2O in the intracellular. N-Acetylputrescine acetylhydrolase (EC 3.5.1.62), encoded by NT01EI_1189. KEGG R01156.
- H2O + L-argininium(1+) ⇌ L-ornithinium(1+) + urea in the intracellular. L-Arginine amidinohydrolase (EC 3.5.3.1), no gene assigned. KEGG R00551.
- H2O + N-acetyl-L-citrullinate ⇌ L-citrulline zwitterion + acetate in the intracellular. N-acetyl-L-citrulline amidohydrolase (EC 3.5.1.16, 3.5.1.-), encoded by NT01EI_3849 or MetaCyc_GCMY_3825_MONOMER. KEGG R09107.
- ATP + N-acetyl-L-glutamate(2-) ⇌ N-acetyl-L-gamma-glutamyl phosphate(3-) + ADP in the intracellular. ATP:N-acetyl-L-glutamate 5-phosphotransferase (EC 2.7.2.8), encoded by NT01EI_3846 or MetaCyc_GCMY_3822_MONOMER. KEGG R02649.